# Nitrogen cycle - Stenotrophomonas lactitubi
KEGG pathway slab01310
Organism: Stenotrophomonas lactitubi (Prokaryotes > Bacteria > other Gammaproteobacteria > Stenotrophomonas)
The steps and any description are KEGG's general ones. This genome's genes are matched to them by orthology.
Only part of this genome's gene assignments is listed here.
Class: Pathway map

This map is essentially the same as map00910 Nitrogen metabolism, but an emphasis here is how chemical compounds are transformed as a biogeochemical cycle and how different microorganisms are involved in specific transformation processes represented by KEGG module M numbers. They include: nitrogen fixation of converting atmospheric nitrogen to ammonia by diazotrophs, such as Rhizobium and Klebsiella, nitrification or oxidation of ammonia to nitrite and nitrate by denitrifying bacteria, such as Nitrosospira, denitrification or reduction of nitrate ultimately to molecular nitrogen by denitrifying bacteria, such as Pseudomonas, dissimilatory nitrate reduction from nitrate to ammonia by many bacteria including Enterobacteria, and annamox or anaerobic ammonium oxidation for conversion of nitrite and ammonium ion directly to molecular nitrogen by certain Planctomycetota. In the nitrogen cycle, eukaryotes are involved only in the energy-consuming assimilatory nitrate reduction. More details of organism groups responsible for each transformation step can be viewed from Taxonomy mapping.

Reactions:
- Nitrate => Nitrite. Nitrite + Acceptor + H2O <=> Nitrate + Reduced acceptor (R00798, EC 1.7.99.-). Catalysed by nitrate reductase / nitrite oxidoreductase, beta subunit: narH (AB9L18_09010); nitrate reductase gamma subunit: narI (AB9L18_09020).
- Nitrate => Nitrite. Nitrate + Hydroquinone <=> Nitrite + Quinone + H2O (R09497, EC 1.7.5.1). Catalysed by nitrate reductase / nitrite oxidoreductase, beta subunit: narH; nitrate reductase gamma subunit: narI.
